Fatty acid synthesis in an organism or community that the file does not name
Subsystem of SRR9222513.asm1 (Gibbons-Lab/2021_microbiome_course_data), a genome-scale metabolic model of an organism or community that the file does not name. It holds 4 reactions and 7 genes.
The model file names no subsystems; reactions are grouped by the subsystem or pathway that their identifiers have in BiGG, VMH, KEGG or MetaCyc, so a group may be only a fragment of its pathway.

1. Fatty acid biosynthesis (n-C14:1)
   Dodecanoyl-ACP (n-C12:0ACP) + 2 H+ + Malonyl-[acyl-carrier protein] + Nicotinamide adenine dinucleotide phosphate - reduced => Acyl carrier protein + CO2 + H2O + Nicotinamide adenine dinucleotide phosphate + Cis-tetradec-7-enoyl-[acyl-carrier protein] (n-C14:1)  (cytosol)
   Genes: (k141_126_86 and k141_182_82 and k141_182_85 and k141_2_38) or (k141_126_86 and k141_182_82 and k141_182_84 and k141_182_85 and k141_2_38)

2. B-ketoacyl synthetase (octadecanoate), EC 2.3.1.41
   Acetyl-CoA + 23 H+ + 8 Malonyl CoA + 16 Nicotinamide adenine dinucleotide phosphate - reduced => 8 CO2 + 9 Coenzyme A + 7 H2O + 16 Nicotinamide adenine dinucleotide phosphate + Octadecanoate (n-C18:0)  (cytosol)
   Genes: (k141_182_82 and k141_182_84 and k141_182_85 and k141_182_86 and k141_2_38) or (k141_182_82 and k141_182_84 and k141_182_85 and k141_182_86 and k141_75_9)

3. B-ketoacyl synthetase (n-C18:1)
   Acetyl-CoA + 22 H+ + 8 Malonyl CoA + 15 Nicotinamide adenine dinucleotide phosphate - reduced => 8 CO2 + 9 Coenzyme A + 7 H2O + 15 Nicotinamide adenine dinucleotide phosphate + Octadecenoate (n-C18:1)  (cytosol)
   Genes: (k141_182_82 and k141_182_84 and k141_182_85 and k141_182_86 and k141_2_38) or (k141_182_82 and k141_182_84 and k141_182_85 and k141_182_86 and k141_75_9)

4. B-ketoacyl synthetase (n-C16:1)
   Acetyl-CoA + 19 H+ + 7 Malonyl CoA + 13 Nicotinamide adenine dinucleotide phosphate - reduced => 7 CO2 + 8 Coenzyme A + 6 H2O + Hexadecenoate (n-C16:1) + 13 Nicotinamide adenine dinucleotide phosphate  (cytosol)
   Genes: (k141_182_82 and k141_182_84 and k141_182_85 and k141_182_86 and k141_2_38) or (k141_182_82 and k141_182_84 and k141_182_85 and k141_182_86 and k141_75_9)